1261060.4 (emmamglass/bacterialvaginosis_interactions): Vitamin B6 metabolism
Organism: Gardnerella vaginalis JCP7672
3 reactions and 2 genes.
The model file names no subsystems; reactions are grouped by the subsystem or pathway that their identifiers have in BiGG, VMH, KEGG or MetaCyc, so a group may be only a fragment of its pathway.
The model names genes by KEGG entries, such as gvh:HMPREF9231_0704. These are probably homologs, not this organism's own genes.

1. O-Phospho-4-hydroxy-L-threonine phospho-lyase (adding water) (rxn03446_c), EC 4.2.3.1
   4-(Phosphonooxy)-threonine + H2O -> 4-Hydroxy-L-threonine + Phosphate  (cytosol)
   Genes: gvh:HMPREF9231_0704

2. PYRIDOXINE-4-DEHYDROGENASE-RXN (rxn38275_c), EC 1.1.1.65
   Pyridoxol + NADP <-> Pyridoxal + NADPH + H+  (cytosol)
   Genes: gvg:HMPREF0421_20336

3. ATP:pyridoxal 5'-phosphotransferase (rxn00124_c), EC 2.7.1.35
   ATP + Pyridoxal <-> Pyridoxal phosphate + ADP + H+  (cytosol)